Escherichia_41 (cgj-tang/MAMBO_MCMC_run): Peptidoglycan biosynthesis
Organism: an organism or community that the file does not name
6 reactions and 4 genes.
The model file names no subsystems; reactions are grouped by the subsystem or pathway that their identifiers have in BiGG, VMH, KEGG or MetaCyc, so a group may be only a fragment of its pathway.

reaction | equation | compartment | EC | gene rule | PMID
Undecaprenyl-diphosphate phosphohydrolase | H2O + Bactoprenyl diphosphate -> Phosphate + H+ + Undecaprenylphosphate | cytosol_0 | 3.6.1.27 | kb|g.2945.peg.3270 | -
UDPMurAc(oyl-L-Ala-D-gamma-Glu-L-Lys-D-Ala-D-Ala):undecaprenyl- | Undecaprenylphosphate + UDP-N-acetylmuramoyl-L-alanyl-D-glutamyl-6-carboxy-L-lysyl-D-alanyl- D-alanine <-> UMP + Undecaprenyl-diphospho-N-acetylmuramoyl-L-alanyl-D-glutamyl-meso-2-6-diaminopimeloyl-D-alanyl-D-alanine | cytosol_0 | 2.7.8.13 | kb|g.2945.peg.217 | -
UDPMurAc(oyl-L-Ala-D-gamma-Glu-L-Lys-D-Ala-D-Ala):undecaprenyl- | Undecaprenylphosphate + UDPMurAc(oyl-L-Ala-D-gamma-Glu-L-Lys-D-Ala-D-Ala) <-> UMP + MurAc(oyl-L-Ala-D-gamma-Glu-L-Lys-D-Ala-D-Ala)-diphospho- undecaprenol | cytosol_0 | 2.7.8.13 | kb|g.2945.peg.217 | -
UDP-N-acetylglucosamine-N-acetylmuramyl-(pentapeptide)pyrophosphoryl-undecaprenol N-acetylglucosamine transferase | UDP-N-acetylglucosamine + MurAc(oyl-L-Ala-D-gamma-Glu-L-Lys-D-Ala-D-Ala)-diphospho- undecaprenol <-> UDP + Undecaprenyl-diphospho-N-acetylmuramoyl-(N-acetylglucosamine)-L-alanyl-gamma-D-glutamyl-L-lysyl-D-alanyl-D-alanine | cytosol_0 | 2.4.1.227 | kb|g.2945.peg.814 | -
Undecaprenyl-diphospho-N-acetylmuramoyl-(N-acetylglucosamine)- | ATP + NH3 + Undecaprenyl-diphospho-N-acetylmuramoyl-(N-acetylglucosamine)-L-alanyl-gamma-D-glutamyl-L-lysyl-D-alanyl-D-alanine -> ADP + Phosphate + H+ + Undecaprenyl-diphospho-N-acetylmuramoyl-(N-acetylglucosamine)-L-alanyl-D-isoglutaminyl-L-lysyl-D-alanyl-D-alanine | cytosol_0 | 6.3.5.- | kb|g.2945.peg.3855 | -
UDP-N-acetylglucosamine-N-acetylmuramyl-(pentapeptide)pyrophosphoryl-undecaprenol N-acetylglucosamine transferase | UDP-N-acetylglucosamine + Undecaprenyl-diphospho-N-acetylmuramoyl-L-alanyl-D-glutamyl-meso-2-6-diaminopimeloyl-D-alanyl-D-alanine <-> UDP + Undecaprenyl-diphospho-N-acetylmuramoyl--N-acetylglucosamine-L-ala-D-glu-meso-2-6-diaminopimeloyl-D-ala-D-ala | cytosol_0 | 2.4.1.227 | kb|g.2945.peg.814 | -